Benzoate degradation in Escherichia coli KD2
Subsystem of AGORA2 Escherichia coli KD2, a genome-scale metabolic model of Escherichia coli KD2, version 2.01. It holds 4 reactions and 4 genes.

1. 3-oxoadipyl-CoA thiolase, EC 2.3.1.174
   Coenzyme A + 3-Oxoadipyl-CoA -> Acetyl-CoA + Succinyl-CoA  (cytosol)

2. 1,2-dihydrodihydroxybenzoate dehydrogenase, EC 1.3.1.25
   cis-1,2-dihydroxycyclohexa-3,5-diene-1-carboxylate + Nicotinamide adenine dinucleotide -> Catechol + Carbon dioxide + proton + Nicotinamide adenine dinucleotide - reduced  (cytosol)
   Genes: WP_000347633.1
   MetaNetX MNXR989

3. benzoylformate carboxy-lyase
   Benzoylformate + proton <-> Benzaldehyde + Carbon dioxide  (cytosol)
   Genes: ECKD2_RS22190

4. 4-carboxymuconolactone decarboxylase, EC 4.1.1.44
   2-Carboxy-2,5-dihydro-5-oxofuran-2-acetate + proton -> 5-Oxo-4,5-dihydrofuran-2-acetate + Carbon dioxide  (cytosol)
   Genes: WP_000843780.1 or ECKD2_RS18330
   MetaNetX MNXR228